One subsystem of EMBL GEMs Clostridium polynesiense MS1, a genome-scale metabolic model of Clostridium polynesiense MS1: 5 reactions and 5 genes.
The model file names no subsystems; reactions are grouped by the subsystem or pathway that their identifiers have in BiGG, VMH, KEGG or MetaCyc, so a group may be only a fragment of its pathway.

1. Malic enzyme (NAD), EC 1.1.1.39
   L-Malate + Nicotinamide adenine dinucleotide → CO2 + Nicotinamide adenine dinucleotide - reduced + Pyruvate  (cytosol)
   Genes: WP_040214738.1

2. Malic enzyme (NADP), EC 1.1.1.40
   L-Malate + Nicotinamide adenine dinucleotide phosphate → CO2 + Nicotinamide adenine dinucleotide phosphate - reduced + Pyruvate  (cytosol)
   Genes: WP_040214738.1

3. Inorganic diphosphatase, EC 3.6.1.1
   H2O + Diphosphate → H+ + 2 Phosphate  (cytosol)
   Genes: WP_040211278.1 or WP_040211463.1 or WP_040212102.1

4. Inorganic triphosphatase, EC 3.6.1.25
   H2O + Inorganic triphosphate → H+ + Phosphate + Diphosphate  (cytosol)
   Genes: WP_040211463.1 or WP_040212102.1

5. Phosphoenolpyruvate carboxykinase, EC 4.1.1.49
   ATP + Oxaloacetate → ADP + CO2 + Phosphoenolpyruvate  (cytosol)
   Genes: WP_040212132.1

Subsystem: Anaplerotic Reactions